Cardiolipin Biosynthesis CL(16:0/18:0/i-20:0/a-21:0) (SMP0206129)

Organism: Homo sapiens
Category: Metabolite Pathway / Metabolic

Summary:
Cardiolipin (CL) is an important component of the inner mitochondrial membrane where it constitutes about 20% of the total lipid composition. It is essential for the optimal function of numerous enzymes that are involved in mitochondrial energy metabolism (Wikipedia). Cardiolipin biosynthesis occurs mainly in the mitochondria, but there also exists an alternative synthesis route for CDP-diacylglycerol that takes place in the endoplasmic reticulum. This second route may supplement this pathway. All membrane-localized enzymes are coloured dark green in the image. First, dihydroxyacetone phosphate (or glycerone phosphate) from glycolysis is used by the cytosolic enzyme glycerol-3-phosphate dehydrogenase [NAD(+)] to synthesize sn-glycerol 3-phosphate. Second, the mitochondrial outer membrane enzyme glycerol-3-phosphate acyltransferase esterifies an acyl-group to the sn-1 position of sn-glycerol 3-phosphate to form 1-acyl-sn-glycerol 3-phosphate (lysophosphatidic acid or LPA). Third, the enzyme 1-acyl-sn-glycerol-3-phosphate acyltransferase converts LPA into phosphatidic acid (PA or 1,2-diacyl-sn-glycerol 3-phosphate) by esterifying an acyl-group to the sn-2 position of the glycerol backbone. PA is then transferred to the inner mitochondrial membrane to continue cardiolipin synthesis. Fourth, magnesium-dependent phosphatidate cytidylyltransferase catalyzes the conversion of PA into CDP-diacylglycerol. Fifth, CDP-diacylglycerol--glycerol-3-phosphate 3-phosphatidyltransferase synthesizes phosphatidylglycerophosphate (PGP). Sixth, phosphatidylglycerophosphatase and protein-tyrosine phosphatase dephosphorylates PGP to form phosphatidylglycerol (PG). Last, cardiolipin synthase catalyzes the synthesis of cardiolipin by transferring a phosphatidyl group from a second CDP-diacylglycerol to PG. It requires a divalent metal cation cofactor.

Reactions among these elements:
1. Dihydroxyacetone phosphate + NADH => Glycerol 3-phosphate + NAD; catalyst: Glycerol-3-phosphate dehydrogenase [NAD(+)], cytoplasmic (GPD1)
2. LysoPA(16:0/0:0) + Stearoyl-CoA => PA(16:0/18:0) + Coenzyme A; catalyst: 1-Acyl-sn-glycerol-3-phosphate acyltransferase epsilon (AGPAT5)
3. Cytidine triphosphate + PA(16:0/18:0) => Pyrophosphate + CDP-DG(16:0/18:0); catalyst: Phosphatidate cytidylyltransferase 2 (CDS2)
4. CDP-DG(16:0/18:0) + Glycerol 3-phosphate => PGP(16:0/18:0) + Cytidine monophosphate; catalyst: CDP-diacylglycerol--glycerol-3-phosphate 3-phosphatidyltransferase, mitochondrial (PGS1)

Proteins:
Glycerol-3-phosphate dehydrogenase [NAD(+)], cytoplasmic (GPD1, P21695); 1-Acyl-sn-glycerol-3-phosphate acyltransferase epsilon (AGPAT5, Q9NUQ2); Phosphatidate cytidylyltransferase 2 (CDS2, O95674); CDP-diacylglycerol--glycerol-3-phosphate 3-phosphatidyltransferase, mitochondrial (PGS1, Q32NB8); Phosphatidylglycerophosphatase and protein-tyrosine phosphatase 1 (PTPMT1, Q8WUK0); Cardiolipin synthase (CRLS1, Q9UJA2); Glycerol-3-phosphate acyltransferase

Genes in the diagram:
GPAM

Metabolites:
CDP-DG(16:0/18:0); CDP-DG(i-20:0/a-21:0); Coenzyme A; Cytidine monophosphate; Cytidine triphosphate; Dihydroxyacetone phosphate; Glycerol 3-phosphate; Hydrogen Ion; LysoPA(16:0/0:0); NAD; NADH; PA(16:0/18:0); PG(16:0/16:0); PGP(16:0/18:0); Phosphate; Pyrophosphate; Stearoyl-CoA; Water

References:
PMID 16678169, PMID 21173190, PMID 22409430, PMID 18238778, PMID 24549054, PMID 7772607, PMID 14702039, PMID 17974005